AGORA2 Bacillus cereus VD200: NAD metabolism
Organism: Bacillus cereus VD200
18 reactions and 30 genes.

reaction | equation | compartment | EC | gene rule | PMID
ASPO1: L-aspartate oxidase | L-aspartate + H2O + O2 → Hydrogen peroxide + Ammonium + Oxaloacetate | cytosol | 1.4.3.16 | WP_001138526.1 or IKG_RS22330 | -
ASPO5: L-aspartate oxidase | L-aspartate + Fumarate → H+ + Iminoaspartate + Succinate | cytosol | 1.4.3.16 | - | -
QULNS: quinolinate synthase | Dihydroxyacetone phosphate + Iminoaspartate → 2 H2O + phosphate + quinolinate(2-) | cytosol | 4.1.99.- | 1053244.3.4437.peg | -
NNDPR: Nicotinate-Nucleotide Diphosphorylase (Carboxylating) | 2 H+ + 5-Phospho-alpha-D-ribose 1-diphosphate + quinolinate(2-) → CO2 + Nicotinate D-ribonucleotide + Diphosphate | cytosol | 2.4.2.19 | 1053244.3.4438.peg | -
NNATr: Nicotinate-Nucleotide Adenylyltransferase | ATP + H+ + Nicotinate D-ribonucleotide → Deamino-NAD+ + Diphosphate | cytosol | 2.7.7.1, 2.7.7.18 | 1053244.3.4344_4.peg | -
NADS1: NAD synthase (nh3) | ATP + Deamino-NAD+ + Ammonium → AMP + H+ + NAD+ + Diphosphate | cytosol | 6.3.1.5, 6.3.5.1 | 1053244.3.1833.peg | -
NNDMBRT: Nicotinate-nucleotide dimethylbenzimidazole phosphoribosyltransferase | 5,6-Dimethylbenzimidazole + Nicotinate D-ribonucleotide → N1-(5-Phospho-alpha-D-ribosyl)-5,6-dimethylbenzimidazole + H+ + Nicotinate | cytosol | 2.4.2.21 | - | -
NAPRT: NAPRTase | H+ + Nicotinate + 5-Phospho-alpha-D-ribose 1-diphosphate → Nicotinate D-ribonucleotide + Diphosphate | cytosol | 2.4.2.11 | WP_000150184.1 or WP_000658370.1 or IKG_RS02580 or IKG_RS23610 | -
NT5C: Nicotinate D-Ribonucleotide Phosphohydrolase | H2O + Nicotinate D-ribonucleotide → Nicotinate D-ribonucleoside + phosphate | cytosol | 3.1.3.-, 3.1.3.5 | IKG_RS15155 or IKG_RS20520 | -
NP1_r: nucleotide phosphatase | H+ + Nicotinate + alpha-D-Ribose 1-phosphate ⇌ Nicotinate D-ribonucleoside + phosphate | cytosol | 2.4.2.1 | (IKG_RS07040 or IKG_RS24860 or IKG_RS20450) or (WP_000110703.1 or WP_001078446.1) | -
r0527: Nicotinamide-D-Ribonucleotide Amidohydrolase | H2O + NMN ⇌ Ammonium + Nicotinate D-ribonucleotide | cytosol | 3.5.1.42 | IKG_RS16140 or IKG_RS14630 or WP_000844673.1 or WP_000768748.1 or IKG_RS13135 or WP_000346250.1 | -
ASPO6: L-aspartate oxidase | L-aspartate + O2 → Hydrogen peroxide + H+ + Iminoaspartate | cytosol | 1.4.3.16 | 1053244.3.4439.peg | -
NADK: NAD Kinase | ATP + NAD+ → ADP + H+ + NADP+ | cytosol | 2.7.1.23 | IKG_RS05670 | -
NADK2: NAD kinase (dTTP) | dTTP + NAD+ → dTDP + H+ + NADP+ | cytosol | 2.7.1.23 | IKG_RS05670 | -
NMNAT: nicotinamide-nucleotide adenylyltransferase | ATP + H+ + NMN → NAD+ + Diphosphate | cytosol | 2.7.7.1, 2.7.7.18 | (IKG_RS21515 or WP_001241578.1) or IKG_RS21845 | -
NMNPH: NMN phosphatase | ADP + H+ + NMN → ATP + N-Ribosylnicotinamide | cytosol | 3.1.3.2 | IKG_RS18690 | -
PNP: Purine-Nucleoside Phosphorylase | phosphate + N-Ribosylnicotinamide ⇌ H+ + Nicotinamide + alpha-D-Ribose 1-phosphate | cytosol | 2.4.2.-, 2.4.2.1 | (IKG_RS24860 or IKG_RS20450 or IKG_RS07040) or IKG_RS20450 or (WP_001078446.1 or WP_000110703.1) | -
NNAM: nicotinamidase | H2O + Nicotinamide → Nicotinate + Ammonium | cytosol | 3.5.1.19 | IKG_RS10600 | -

Genes: WP_001138526.1, IKG_RS22330, 1053244.3.4439.peg, IKG_RS05670, 1053244.3.1833.peg, WP_000150184.1, WP_000658370.1, IKG_RS02580, IKG_RS23610, IKG_RS21515, WP_001241578.1, IKG_RS21845, IKG_RS18690, IKG_RS10600, 1053244.3.4344_4.peg, 1053244.3.4438.peg, IKG_RS07040, IKG_RS24860, IKG_RS20450, WP_000110703.1, WP_001078446.1, IKG_RS15155, IKG_RS20520, 1053244.3.4437.peg, IKG_RS16140, IKG_RS14630, WP_000844673.1, WP_000768748.1, IKG_RS13135, WP_000346250.1